Phyllobacterium_sp_MAG_01_testmultiplegenomes (TheMEMOLab/SalmonMicrobialGenomeAtlas_SMGA): Exchange and demand reactions
Organism: an organism or community that the file does not name
7 reactions.

Boundary reactions, extracellular space, both ways: 2 Aminoethyl phosphonate; 5-Amino-4-oxopentanoate; Methane; L Cystine; Enterochelin; Fe-enterobactin; Ubiquinol-8.